One subsystem of KBase model GCF_000023885.1, a genome-scale metabolic model of Slackia heliotrinireducens DSM 20476: 42 reactions and 31 genes.
The model file names no subsystems; reactions are grouped by the subsystem or pathway that their identifiers have in BiGG, VMH, KEGG or MetaCyc, so a group may be only a fragment of its pathway.

reaction | equation | compartment | EC | gene rule | PMID
inosine:phosphate alpha-D-ribosyltransferase | Phosphate + Inosine ⇌ HYXN + Ribose 1-phosphate | cytosol | 2.4.2.1, 2.4.2.15 | SHEL_RS03390 | -
IMP:diphosphate phospho-D-ribosyltransferase | PRPP + HYXN → PPi + H+ + IMP | cytosol | 2.4.2.8 | SHEL_RS00995 | -
IMP:L-aspartate ligase (GDP-forming) | GTP + L-Aspartate + IMP → Phosphate + GDP + 2 H+ + Adenylosuccinate | cytosol | 6.3.4.4 | SHEL_RS13700 | -
N6-(1,2-dicarboxyethyl)AMP AMP-lyase (fumarate-forming) | Adenylosuccinate ⇌ AMP + Fumarate | cytosol | 4.3.2.2 | SHEL_RS00155 | -
1-(5'-Phosphoribosyl)-5-amino-4-(N-succinocarboxamide)-imidazole AMP-lyase | SAICAR ⇌ H+ + Fumarate + AICAR | cytosol | 4.3.2.2 | SHEL_RS00155 | -
10-Formyltetrahydrofolate:5'-phosphoribosyl-5-amino-4-imidazolecarboxamide formyltransferase | 10-Formyltetrahydrofolate + AICAR ⇌ Tetrahydrofolate + FAICAR | cytosol | 2.1.2.3 | SHEL_RS11720 | -
10-Formyltetrahydrofolate:5'-phosphoribosylglycinamide formyltransferase | 10-Formyltetrahydrofolate + GAR ⇌ H+ + Tetrahydrofolate + N-Formyl-GAR | cytosol | 2.1.2.2 | SHEL_RS00875 | -
5'-Phosphoribosylformylglycinamide:L-glutamine amido-ligase (ADP-forming) | H2O + ATP + L-Glutamine + N-Formyl-GAR → ADP + Phosphate + L-Glutamate + H+ + 5'-Phosphoribosylformylglycinamidine | cytosol | 6.3.5.3 | SHEL_RS03185 | -
2-(Formamido)-N1-(5-phosphoribosyl)acetamidine cyclo-ligase (ADP-forming) | ATP + 5'-Phosphoribosylformylglycinamidine ⇌ ADP + Phosphate + H+ + AIR | cytosol | 6.3.3.1 | SHEL_RS00870 | -
IMP 1,2-hydrolase (decyclizing) | H2O + IMP ⇌ FAICAR | cytosol | 2.1.2.3, 3.5.4.10 | SHEL_RS11720 | -
IMP:NAD+ oxidoreductase | H2O + NAD + IMP ⇌ NADH + H+ + XMP | cytosol | 1.1.1.205 | SHEL_RS03295 | -
Xanthosine-5'-phosphate:L-glutamine amido-ligase (AMP-forming) | H2O + ATP + L-Glutamine + XMP → PPi + AMP + L-Glutamate + 3 H+ + GMP | cytosol | 6.3.5.2 | SHEL_RS09400 | -
ATP:GMP phosphotransferase | ATP + H+ + GMP ⇌ ADP + GDP | cytosol | 2.7.4.8 | SHEL_RS05845 | -
Deoxyinosine:orthophosphate ribosyltransferase | Phosphate + Deoxyinosine ⇌ HYXN + deoxyribose-1-phosphate | cytosol | 2.4.2.1, 2.4.2.4 | SHEL_RS03390 | -
Deoxyadenosine:orthophosphate ribosyltransferase | Phosphate + Deoxyadenosine ⇌ Adenine + deoxyribose-1-phosphate | cytosol | 2.4.2.1 | SHEL_RS03390 | -
AMP:diphosphate phospho-D-ribosyltransferase | PRPP + Adenine → PPi + AMP + H+ | cytosol | 2.4.2.7, 2.4.2.8 | SHEL_RS02365 | -
Adenosine:phosphate alpha-D-ribosyltransferase | Phosphate + Adenosine ⇌ Adenine + Ribose 1-phosphate | cytosol | 2.4.2.1 | SHEL_RS03390 | -
guanosine:phosphate alpha-D-ribosyltransferase | Phosphate + Guanosine ⇌ Guanine + Ribose 1-phosphate | cytosol | 2.4.2.1, 2.4.2.15 | SHEL_RS03390 | -
GMP:diphosphate 5-phospho-alpha-D-ribosyltransferase | PRPP + Guanine → PPi + H+ + GMP | cytosol | 2.4.2.22, 2.4.2.7, 2.4.2.8 | SHEL_RS00995 | -
Deoxyguanosine:orthophosphate ribosyltransferase | Phosphate + Deoxyguanosine ⇌ Guanine + deoxyribose-1-phosphate | cytosol | 2.4.2.1, 2.4.2.4 | SHEL_RS03390 | -
Xanthosine:orthophosphate ribosyltransferase | Phosphate + Xanthosine ⇌ XAN + Ribose 1-phosphate | cytosol | 2.4.2.-, 2.4.2.1 | SHEL_RS03390 | -
XMP:pyrophosphate phosphoribosyltransferase | PRPP + XAN → PPi + H+ + XMP | cytosol | 2.4.2.22, 2.4.2.8 | SHEL_RS00995 or SHEL_RS08740 | -
guanosine-3',5'-bis(diphosphate) 3'-diphosphohydrolase | H2O + Guanosine 3',5'-bis(diphosphate) → PPi + GDP | cytosol | 3.1.7.2 | SHEL_RS02920 | -
ATP:AMP phosphotransferase | ATP + AMP + H+ ⇌ 2 ADP | cytosol | 2.7.4.3 | SHEL_RS11405 | -
1-(5-Phospho-D-ribosyl)-5-amino-4-imidazolecarboxylate carboxy-lyase | H+ + 5'-Phosphoribosyl-4-carboxy-5-aminoimidazole → CO2 + AIR | cytosol | 4.1.1.21 | SHEL_RS13545 or SHEL_RS13545 | -
2'-Deoxyguanosine 5'-triphosphate:oxydized-thioredoxin 2'-oxidoreductase | GTP + trdrd → H2O + dGTP + trdox | cytosol | 1.17.4.2 | SHEL_RS02320 and SHEL_RS08965 | -
dGTP triphosphohydrolase | H2O + dGTP ⇌ Deoxyguanosine + Triphosphate | cytosol | 3.1.5.1 | SHEL_RS13520 | -
ATP:dGDP phosphotransferase | ATP + dGDP ⇌ ADP + dGTP | cytosol | 2.7.4.6 | SHEL_RS04505 | -
rxn04457 | 5-Hydroxy-2-oxo-4-ureido-2,5-dihydro-1H-imidazole-5-carboxylate → CO2 + (R)-Allantoin | cytosol | - | - | -
5-phosphoribosylamine:diphosphate phospho-alpha-D-ribosyltransferase (glutamate-amidating) | H2O + L-Glutamine + PRPP → PPi + L-Glutamate + H+ + 5-Phosphoribosylamine | cytosol | 2.4.2.14 | SHEL_RS03090 and SHEL_RS00865 | -
5-Phospho-D-ribosylamine:glycine ligase (ADP-forming) | ATP + Glycine + 5-Phosphoribosylamine → ADP + Phosphate + H+ + GAR | cytosol | 6.3.4.13 | SHEL_RS13695 | -
ATP:GDP phosphotransferase | ATP + GDP ⇌ ADP + GTP | cytosol | 2.7.4.6 | SHEL_RS04505 | -
ATP:(d)GMP phosphotransferase | ATP + H+ + dGMP ⇌ ADP + dGDP | cytosol | 2.7.4.12, 2.7.4.8 | SHEL_RS05845 | -
1-(5-Phosphoribosyl)-5-amino-4-carboxyimidazole:L-aspartate ligase (ADP-forming) | ATP + L-Aspartate + 5'-Phosphoribosyl-4-carboxy-5-aminoimidazole → ADP + Phosphate + H+ + SAICAR | cytosol | 6.3.2.6 | SHEL_RS00180 | -
ATP:IDP phosphotransferase | ATP + IDP ⇌ ADP + ITP | cytosol | 2.7.4.6 | SHEL_RS04505 | -
ADPribose ribophosphohydrolase | H2O + ADPribose → AMP + 2 H+ + ribose-5-phosphate | cytosol | 3.6.1.-, 3.6.1.13, 3.6.1.21 | SHEL_RS12565 | -
ATP:GTP 3'-diphosphotransferase | ATP + GTP ⇌ AMP + 2 H+ + Guanosine 5'-triphosphate,3'-diphosphate | cytosol | 2.7.6.5 | SHEL_RS10745 or SHEL_RS11760 | -
ATP:dAMP phosphotransferase | ATP + H+ + dAMP ⇌ ADP + dADP | cytosol | 2.7.4.11, 2.7.4.3 | SHEL_RS11405 | -
ATP:dADP phosphotransferase | ATP + dADP ⇌ ADP + dATP | cytosol | 2.7.4.6 | SHEL_RS04505 | -
ATP:carbamate phosphotransferase | ATP + CO2 + NH3 ⇌ ADP + 2 H+ + Carbamoylphosphate | cytosol | 2.7.2.2 | SHEL_RS00430 and SHEL_RS06165 and SHEL_RS02915 and SHEL_RS01165 | -
2'-Deoxyadenosine 5'-triphosphate:oxydized-thioredoxin 2'-oxidoreductase | ATP + trdrd → H2O + dATP + trdox | cytosol | 1.17.4.2 | SHEL_RS02320 and SHEL_RS08965 | -
ATP:adenosine 5'-phosphotransferase | ATP + Adenosine → ADP + AMP + H+ | cytosol | 2.7.1.20, 2.7.1.74 | - | -

Subsystem: Purine metabolism